Path2Models BMID000000140738: Benzoxazinoid biosynthesis
Organism: Yersinia pestis A1122
1 reaction and 1 gene.
The model assigns no subsystems; reactions are grouped by the KEGG pathway of their KEGG reaction, so a group may be only a fragment of its pathway. Arrows are two-way because the pipeline did not curate directions.

- indole + D-glyceraldehyde 3-phosphate <=> (1S,2R)-1-C-(indol-3-yl)glycerol 3-phosphate(2-) in the intracellular. (1S,2R)-1-C-(indol-3-yl)glycerol 3-phosphate D-glyceraldehyde-3-phosphate-lyase (EC 4.1.2.8, 4.2.1.20), encoded by A1122_15125.